One subsystem of blankName (saracardoso/Metabolic_Models), a genome-scale metabolic model of Homo sapiens: 4034 reactions and 586 genes (part 7 of 22).

945. MAR05969
   histidine [extracellular] + homoserine [cytosol] => histidine [cytosol] + homoserine [extracellular]
   Genes: SLC7A9 and SLC7A6 and SLC3A1
   Evidence: PMID 14770309, 14770310
   MetaNetX MNXR105963 Closed in the default model.

946. MAR05900
   histidine [cytosol] + homoserine [extracellular] + Na+ [extracellular] => histidine [extracellular] + homoserine [cytosol] + Na+ [cytosol]
   Genes: SLC7A6
   Evidence: PMID 14770309, 14770310
   MetaNetX MNXR105896

947. MAR05970
   histidine [extracellular] + isoleucine [cytosol] => histidine [cytosol] + isoleucine [extracellular]
   Genes: SLC7A9 and SLC7A6 and SLC3A1
   Evidence: PMID 14770309, 14770310
   MetaNetX MNXR105964 Closed in the default model.

948. MAR05905
   histidine [cytosol] + isoleucine [extracellular] + Na+ [extracellular] => histidine [extracellular] + isoleucine [cytosol] + Na+ [cytosol]
   Genes: SLC7A6
   Evidence: PMID 14770309, 14770310
   MetaNetX MNXR105901

949. MAR06384
   H+ [cytosol] + histidine [extracellular] + Na+ [extracellular] => H+ [extracellular] + histidine [cytosol] + Na+ [cytosol]
   Genes: SLC38A5 or SLC38A2 or SLC6A14
   Evidence: PMID 12845534
   MetaNetX MNXR100646 Closed in the default model.

950. MAR06303
   H+ [cytosol] + histidine [cytosol] + lysine [mitochondria] => H+ [mitochondria] + histidine [mitochondria] + lysine [cytosol]
   Genes: SLC25A2
   Evidence: PMID 14598172
   MetaNetX MNXR106277 Closed in the default model.

951. MAR06304
   histidine [mitochondria] + lysine [cytosol] + H+ [inner mitochondria] => H+ [mitochondria] + histidine [cytosol] + lysine [mitochondria]
   Genes: SLC25A2
   Evidence: PMID 14598172
   MetaNetX MNXR106285 Closed in the default model.

952. MAR06313
   H+ [cytosol] + histidine [cytosol] + ornithine [mitochondria] => H+ [mitochondria] + histidine [mitochondria] + ornithine [cytosol]
   Genes: SLC25A15 or SLC25A2
   Evidence: PMID 14598172
   MetaNetX MNXR106284 Closed in the default model.

953. MAR06314
   histidine [mitochondria] + ornithine [cytosol] + H+ [inner mitochondria] => H+ [mitochondria] + histidine [cytosol] + ornithine [mitochondria]
   Genes: SLC25A15 or SLC25A2
   Evidence: PMID 14598172
   MetaNetX MNXR106287 Closed in the default model.

954. MAR06316
   citrulline [mitochondria] + histidine [cytosol] + H+ [inner mitochondria] => citrulline [cytosol] + H+ [mitochondria] + histidine [mitochondria]
   Genes: SLC25A2
   Evidence: PMID 14598172
   MetaNetX MNXR106291 Closed in the default model.

955. MAR06305
   citrulline [cytosol] + H+ [cytosol] + lysine [mitochondria] => citrulline [mitochondria] + H+ [mitochondria] + lysine [cytosol]
   Genes: SLC25A2
   Evidence: PMID 14598172
   MetaNetX MNXR106278 Closed in the default model.

956. MAR06306
   citrulline [mitochondria] + lysine [cytosol] + H+ [inner mitochondria] => citrulline [cytosol] + H+ [mitochondria] + lysine [mitochondria]
   Genes: SLC25A2
   Evidence: PMID 14598172
   MetaNetX MNXR106289 Closed in the default model.

957. MAR06315
   citrulline [cytosol] + histidine [mitochondria] + H+ [inner mitochondria] => citrulline [mitochondria] + H+ [mitochondria] + histidine [cytosol]
   Genes: SLC25A2
   Evidence: PMID 14598172
   MetaNetX MNXR106288 Closed in the default model.

958. MAR06317
   citrulline [mitochondria] + ornithine [cytosol] + H+ [inner mitochondria] => citrulline [cytosol] + H+ [mitochondria] + ornithine [mitochondria]
   Genes: SLC25A15 or SLC25A2
   Evidence: PMID 14598172 Closed in the default model.

959. MAR06318
   citrulline [cytosol] + H+ [cytosol] + ornithine [mitochondria] => citrulline [mitochondria] + H+ [mitochondria] + ornithine [cytosol]
   Genes: SLC25A15 or SLC25A2
   Evidence: PMID 14598172 Closed in the default model.

960. MAR06327
   citrulline [mitochondria] + H+ [inner mitochondria] => citrulline [cytosol] + H+ [mitochondria]
   Genes: SLC25A15 or SLC25A2
   Evidence: PMID 14598172, 8132483
   MetaNetX MNXR96735 Closed in the default model.

961. Amino Acid-Polyamine-Organocation (Apc) Tcdb:2.A.3.8.15
   citrulline [cytosol] + ornithine [extracellular] => citrulline [extracellular] + ornithine [cytosol]
   Genes: SLC7A9
   Evidence: PMID 14770309, 14770310
   MetaNetX MNXR105405 Closed in the default model.

962. MAR05579
   lysine [cytosol] + ornithine [extracellular] <=> lysine [extracellular] + ornithine [cytosol]
   Genes: SLC7A6 or SLC7A5
   Evidence: PMID 14770309, 14770310
   MetaNetX MNXR105607

963. MAR05071
   lysine [extracellular] => lysine [cytosol]
   Genes: SLC7A2 or SLC38A4 or SLC7A1 or SLC7A3
   Evidence: PMID 17466261, 7718542, 10049700, 10072483, 10391915, 10574970, 11004451, 11311135, 11389679, 11557028, 11564694, 11742812, 11827462, 12117417, 12824232, 14574404, 14770310, 7690540, 9751058, 9759917, 12883891, 16288981, 1904693, 4424190, 6432599, 9868191, 15465786, 16082501
   MetaNetX MNXR101269 Closed in the default model.

964. MAR05842
   lysine [cytosol] + Na+ [extracellular] + serine [extracellular] => lysine [extracellular] + Na+ [cytosol] + serine [cytosol]
   Genes: SLC7A6 or SLC3A1 or SLC7A7
   Evidence: PMID 14770309, 14770310
   MetaNetX MNXR104345 Closed in the default model.

965. MAR05910
   lysine [extracellular] + serine [cytosol] => lysine [cytosol] + serine [extracellular]
   Genes: SLC7A9 and SLC7A6 and SLC3A1
   Evidence: PMID 14770309, 14770310
   MetaNetX MNXR105906 Closed in the default model.

966. MAR05847
   lysine [cytosol] + methionine [extracellular] + Na+ [extracellular] => lysine [extracellular] + methionine [cytosol] + Na+ [cytosol]
   Genes: SLC7A6
   Evidence: PMID 14770309, 14770310
   MetaNetX MNXR105843

967. MAR05911
   lysine [extracellular] + methionine [cytosol] => lysine [cytosol] + methionine [extracellular]
   Genes: SLC7A9 and SLC7A6 and SLC3A1
   Evidence: PMID 14770309, 14770310
   MetaNetX MNXR105907 Closed in the default model.

968. MAR05852
   lysine [cytosol] + Na+ [extracellular] + tryptophan [extracellular] => lysine [extracellular] + Na+ [cytosol] + tryptophan [cytosol]
   Genes: SLC7A6
   Evidence: PMID 14770309, 14770310
   MetaNetX MNXR105848

969. MAR05912
   lysine [extracellular] + tryptophan [cytosol] => lysine [cytosol] + tryptophan [extracellular]
   Genes: SLC7A9 and SLC7A6 and SLC3A1
   Evidence: PMID 14770309, 14770310
   MetaNetX MNXR105908 Closed in the default model.

970. MAR05857
   lysine [cytosol] + Na+ [extracellular] + phenylalanine [extracellular] => lysine [extracellular] + Na+ [cytosol] + phenylalanine [cytosol]
   Genes: SLC7A6
   Evidence: PMID 14770309, 14770310
   MetaNetX MNXR105853

971. MAR05913
   lysine [extracellular] + phenylalanine [cytosol] => lysine [cytosol] + phenylalanine [extracellular]
   Genes: SLC7A9 and SLC7A6 and SLC3A1
   Evidence: PMID 14770309, 14770310
   MetaNetX MNXR105909 Closed in the default model.

972. MAR05862
   lysine [cytosol] + Na+ [extracellular] + tyrosine [extracellular] => lysine [extracellular] + Na+ [cytosol] + tyrosine [cytosol]
   Genes: SLC7A6
   Evidence: PMID 14770309, 14770310
   MetaNetX MNXR105858

973. MAR05914
   lysine [extracellular] + tyrosine [cytosol] => lysine [cytosol] + tyrosine [extracellular]
   Genes: SLC7A9 and SLC7A6 and SLC3A1
   Evidence: PMID 14770309, 14770310
   MetaNetX MNXR105910 Closed in the default model.

974. MAR05872
   leucine [extracellular] + lysine [cytosol] + Na+ [extracellular] => leucine [cytosol] + lysine [extracellular] + Na+ [cytosol]
   Genes: SLC7A6
   Evidence: PMID 14770309, 14770310
   MetaNetX MNXR105868

975. MAR05085
   leucine [cytosol] => leucine [extracellular]
   Genes: (SLC7A8 and SLC3A2) or SLC7A2 or SLC7A5 or SLC36A1 or SLC7A1 or SLC43A1 or SLC7A7 or SLC7A3 or SLC43A2
   Evidence: PMID 12930836, 16288981, 911815, 10049700, 10574970, 11389679, 11557028, 11564694, 12824232, 14574404
   MetaNetX MNXR101057 Closed in the default model.

976. MAR05315
   leucine [extracellular] + Na+ [extracellular] => leucine [cytosol] + Na+ [cytosol]
   Genes: SLC7A2 or SLC6A15 or SLC38A1 or SLC38A2 or SLC38A4 or SLC7A1 or SLC7A3 or SLC3A2 or SLC6A19 or SLC6A14
   Evidence: PMID 12930836, 17322374
   MetaNetX MNXR101056 Closed in the default model.

977. MAR05505
   leucine [cytosol] + serine [extracellular] <=> leucine [extracellular] + serine [cytosol]
   Genes: SLC7A5
   Evidence: PMID 14770309, 14770310
   MetaNetX MNXR105544

978. MAR05516
   leucine [cytosol] + methionine [extracellular] <=> leucine [extracellular] + methionine [cytosol]
   Genes: SLC7A5 and SLC3A2
   Evidence: PMID 14770309, 14770310
   MetaNetX MNXR101477

979. MAR05526
   leucine [cytosol] + tryptophan [extracellular] <=> leucine [extracellular] + tryptophan [cytosol]
   Genes: SLC7A5
   Evidence: PMID 14770309, 14770310
   MetaNetX MNXR105564

980. MAR05535
   leucine [cytosol] + phenylalanine [extracellular] <=> leucine [extracellular] + phenylalanine [cytosol]
   Genes: SLC7A5 or ABCA1
   Evidence: PMID 14770309, 14770310
   MetaNetX MNXR101052

981. MAR05543
   leucine [cytosol] + tyrosine [extracellular] <=> leucine [extracellular] + tyrosine [cytosol]
   Genes: SLC7A5
   Evidence: PMID 14770309, 14770310
   MetaNetX MNXR105574

982. MAR05557
   leucine [cytosol] + proline [extracellular] <=> leucine [extracellular] + proline [cytosol]
   Genes: SLC7A5
   Evidence: PMID 14770309, 14770310
   MetaNetX MNXR105588

983. MAR05559
   leucine [cytosol] + valine [extracellular] <=> leucine [extracellular] + valine [cytosol]
   Genes: SLC7A5
   Evidence: PMID 14770309, 14770310
   MetaNetX MNXR105184

984. MAR05560
   leucine [cytosol] + threonine [extracellular] <=> leucine [extracellular] + threonine [cytosol]
   Genes: SLC7A5
   Evidence: PMID 14770309, 14770310
   MetaNetX MNXR105590

985. MAR05561
   homoserine [cytosol] + leucine [extracellular] <=> homoserine [extracellular] + leucine [cytosol]
   Genes: SLC7A5
   Evidence: PMID 14770309, 14770310
   MetaNetX MNXR105591

986. MAR05441
   homoserine [cytosol] <=> homoserine [extracellular]
   Genes: SLC43A1
   Evidence: PMID 12930836, 16288981, 911815, 10049700, 10574970, 11389679, 11557028, 11564694, 12824232, 14574404
   MetaNetX MNXR100678

987. MAR05510
   homoserine [cytosol] + serine [extracellular] <=> homoserine [extracellular] + serine [cytosol]
   Genes: SLC7A5
   Evidence: PMID 14770309, 14770310
   MetaNetX MNXR105549

988. MAR05521
   homoserine [cytosol] + methionine [extracellular] <=> homoserine [extracellular] + methionine [cytosol]
   Genes: SLC7A5
   Evidence: PMID 14770309, 14770310
   MetaNetX MNXR105559

989. MAR05531
   homoserine [cytosol] + tryptophan [extracellular] <=> homoserine [extracellular] + tryptophan [cytosol]
   Genes: SLC7A5 or ABCA1
   Evidence: PMID 14770309, 14770310
   MetaNetX MNXR105569

990. MAR05540
   homoserine [cytosol] + phenylalanine [extracellular] <=> homoserine [extracellular] + phenylalanine [cytosol]
   Genes: SLC7A5 or ABCA1
   Evidence: PMID 14770309, 14770310
   MetaNetX MNXR105572

991. MAR05548
   homoserine [cytosol] + tyrosine [extracellular] <=> homoserine [extracellular] + tyrosine [cytosol]
   Genes: SLC7A5
   Evidence: PMID 14770309, 14770310
   MetaNetX MNXR105579

992. MAR05566
   homoserine [cytosol] + proline [extracellular] <=> homoserine [extracellular] + proline [cytosol]
   Genes: SLC7A5
   Evidence: PMID 14770309, 14770310
   MetaNetX MNXR105595

993. MAR05573
   homoserine [cytosol] + valine [extracellular] <=> homoserine [extracellular] + valine [cytosol]
   Genes: SLC7A5
   Evidence: PMID 14770309, 14770310
   MetaNetX MNXR105602

994. MAR05575
   homoserine [cytosol] + threonine [extracellular] <=> homoserine [extracellular] + threonine [cytosol]
   Genes: SLC7A5
   Evidence: PMID 14770309, 14770310
   MetaNetX MNXR105604

995. MAR05577
   homoserine [cytosol] + isoleucine [extracellular] <=> homoserine [extracellular] + isoleucine [cytosol]
   Genes: SLC7A5
   Evidence: PMID 14770309, 14770310
   MetaNetX MNXR105606

996. MAR05800
   homoserine [extracellular] + Na+ [extracellular] + serine [cytosol] => homoserine [cytosol] + Na+ [cytosol] + serine [extracellular]
   Genes: SLC7A6
   Evidence: PMID 14770309, 14770310
   MetaNetX MNXR105797

997. MAR05645
   homoserine [cytosol] + Na+ [extracellular] + serine [extracellular] => homoserine [extracellular] + Na+ [cytosol] + serine [cytosol]
   Genes: SLC7A6 or SLC7A5
   Evidence: PMID 14770309, 14770310
   MetaNetX MNXR105657

998. MAR05801
   homoserine [extracellular] + methionine [cytosol] + Na+ [extracellular] => homoserine [cytosol] + methionine [extracellular] + Na+ [cytosol]
   Genes: SLC7A6
   Evidence: PMID 14770309, 14770310
   MetaNetX MNXR105798

999. MAR05660
   homoserine [cytosol] + methionine [extracellular] + Na+ [extracellular] => homoserine [extracellular] + methionine [cytosol] + Na+ [cytosol]
   Genes: SLC7A6 or SLC7A5
   Evidence: PMID 14770309, 14770310
   MetaNetX MNXR105672

1000. MAR05802
   homoserine [extracellular] + Na+ [extracellular] + tryptophan [cytosol] => homoserine [cytosol] + Na+ [cytosol] + tryptophan [extracellular]
   Genes: SLC7A6
   Evidence: PMID 14770309, 14770310
   MetaNetX MNXR105799

1001. MAR05675
   homoserine [cytosol] + Na+ [extracellular] + tryptophan [extracellular] => homoserine [extracellular] + Na+ [cytosol] + tryptophan [cytosol]
   Genes: SLC7A6 or SLC7A5
   Evidence: PMID 14770309, 14770310
   MetaNetX MNXR105687

1002. MAR05803
   homoserine [extracellular] + Na+ [extracellular] + phenylalanine [cytosol] => homoserine [cytosol] + Na+ [cytosol] + phenylalanine [extracellular]
   Genes: SLC7A6
   Evidence: PMID 14770309, 14770310
   MetaNetX MNXR105800

1003. MAR05690
   homoserine [cytosol] + Na+ [extracellular] + phenylalanine [extracellular] => homoserine [extracellular] + Na+ [cytosol] + phenylalanine [cytosol]
   Genes: SLC7A6
   Evidence: PMID 14770309, 14770310
   MetaNetX MNXR105702

1004. MAR05804
   homoserine [extracellular] + Na+ [extracellular] + tyrosine [cytosol] => homoserine [cytosol] + Na+ [cytosol] + tyrosine [extracellular]
   Genes: SLC7A6
   Evidence: PMID 14770309, 14770310
   MetaNetX MNXR105801

1005. MAR05705
   homoserine [cytosol] + Na+ [extracellular] + tyrosine [extracellular] => homoserine [extracellular] + Na+ [cytosol] + tyrosine [cytosol]
   Genes: SLC7A6
   Evidence: PMID 14770309, 14770310
   MetaNetX MNXR105717

1006. MAR05806
   homoserine [extracellular] + leucine [cytosol] + Na+ [extracellular] => homoserine [cytosol] + leucine [extracellular] + Na+ [cytosol]
   Genes: SLC7A6
   Evidence: PMID 14770309, 14770310
   MetaNetX MNXR105803

1007. MAR05735
   homoserine [cytosol] + leucine [extracellular] + Na+ [extracellular] => homoserine [extracellular] + leucine [cytosol] + Na+ [cytosol]
   Genes: SLC7A6
   Evidence: PMID 14770309, 14770310
   MetaNetX MNXR105742

1008. MAR05807
   homoserine [extracellular] + Na+ [extracellular] + proline [cytosol] => homoserine [cytosol] + Na+ [cytosol] + proline [extracellular]
   Genes: SLC7A6
   Evidence: PMID 14770309, 14770310
   MetaNetX MNXR105804

1009. MAR05750
   homoserine [cytosol] + Na+ [extracellular] + proline [extracellular] => homoserine [extracellular] + Na+ [cytosol] + proline [cytosol]
   Genes: SLC7A6
   Evidence: PMID 14770309, 14770310
   MetaNetX MNXR105757

1010. MAR05809
   homoserine [extracellular] + Na+ [extracellular] + valine [cytosol] => homoserine [cytosol] + Na+ [cytosol] + valine [extracellular]
   Genes: SLC7A6
   Evidence: PMID 14770309, 14770310
   MetaNetX MNXR105806

1011. MAR05780
   homoserine [cytosol] + Na+ [extracellular] + valine [extracellular] => homoserine [extracellular] + Na+ [cytosol] + valine [cytosol]
   Genes: SLC7A6
   Evidence: PMID 14770309, 14770310
   MetaNetX MNXR105782

1012. MAR05810
   homoserine [extracellular] + Na+ [extracellular] + threonine [cytosol] => homoserine [cytosol] + Na+ [cytosol] + threonine [extracellular]
   Genes: SLC7A6
   Evidence: PMID 14770309, 14770310
   MetaNetX MNXR105807

1013. MAR05795
   homoserine [cytosol] + Na+ [extracellular] + threonine [extracellular] => homoserine [extracellular] + Na+ [cytosol] + threonine [cytosol]
   Genes: SLC7A6
   Evidence: PMID 14770309, 14770310
   MetaNetX MNXR105792

1014. MAR05811
   homoserine [extracellular] + isoleucine [cytosol] + Na+ [extracellular] => homoserine [cytosol] + isoleucine [extracellular] + Na+ [cytosol]
   Genes: SLC7A6
   Evidence: PMID 14770309, 14770310
   MetaNetX MNXR105808

1015. MAR05826
   homoserine [cytosol] + isoleucine [extracellular] + Na+ [extracellular] => homoserine [extracellular] + isoleucine [cytosol] + Na+ [cytosol]
   Genes: SLC7A6
   Evidence: PMID 14770309, 14770310
   MetaNetX MNXR105823

1016. MAR05897
   homoserine [extracellular] + lysine [cytosol] + Na+ [extracellular] => homoserine [cytosol] + lysine [extracellular] + Na+ [cytosol]
   Genes: SLC7A6
   Evidence: PMID 14770309, 14770310
   MetaNetX MNXR105893

1017. MAR05921
   homoserine [cytosol] + lysine [extracellular] => homoserine [extracellular] + lysine [cytosol]
   Genes: SLC7A9 and SLC7A6 and SLC3A1
   Evidence: PMID 14770309, 14770310
   MetaNetX MNXR105917 Closed in the default model.

1018. MAR05899
   homoserine [extracellular] + Na+ [extracellular] + ornithine [cytosol] => homoserine [cytosol] + Na+ [cytosol] + ornithine [extracellular]
   Genes: SLC7A6
   Evidence: PMID 14770309, 14770310
   MetaNetX MNXR105895

1019. MAR05953
   homoserine [cytosol] + ornithine [extracellular] => homoserine [extracellular] + ornithine [cytosol]
   Genes: SLC7A9 and SLC7A6 and SLC3A1
   Evidence: PMID 14770309, 14770310
   MetaNetX MNXR105947 Closed in the default model.

1020. MAR06379
   homoserine [extracellular] + Na+ [extracellular] => homoserine [cytosol] + Na+ [cytosol]
   Genes: SLC7A2 or SLC7A1 or SLC7A3
   Evidence: PMID 12845534, 10823827, 11452978, 15632147
   MetaNetX MNXR100677 Closed in the default model.

1021. MAR06383
   H+ [cytosol] + homoserine [extracellular] + Na+ [extracellular] => H+ [extracellular] + homoserine [cytosol] + Na+ [cytosol]
   Genes: SLC7A2 or SLC7A1 or SLC7A3
   Evidence: PMID 12845534
   MetaNetX MNXR100677 Closed in the default model.

1022. MAR05844
   Na+ [extracellular] + ornithine [cytosol] + serine [extracellular] => Na+ [cytosol] + ornithine [extracellular] + serine [cytosol]
   Genes: SLC7A6
   Evidence: PMID 14770309, 14770310
   MetaNetX MNXR105840

1023. MAR05094
   ornithine [extracellular] => ornithine [cytosol]
   Genes: SLC7A2 or SLC38A4 or SLC7A1 or SLC7A3
   Evidence: PMID 14770310, 11004451, 15465786, 16082501, 17466261, 7718542, 10049700, 10072483, 10391915, 10574970, 11311135, 11389679, 11557028, 11564694, 11742812, 11827462, 12117417, 12824232, 14574404, 7690540, 9751058, 9759917, 12883891, 16288981, 1904693, 4424190, 6432599, 9868191 Closed in the default model.

1024. MAR05849
   methionine [extracellular] + Na+ [extracellular] + ornithine [cytosol] => methionine [cytosol] + Na+ [cytosol] + ornithine [extracellular]
   Genes: SLC7A6
   Evidence: PMID 14770309, 14770310
   MetaNetX MNXR105845

1025. MAR05500
   methionine [cytosol] + serine [extracellular] <=> methionine [extracellular] + serine [cytosol]
   Genes: SLC7A5
   Evidence: PMID 14770309, 14770310
   MetaNetX MNXR105539

1026. MAR05512
   methionine [cytosol] + tryptophan [extracellular] <=> methionine [extracellular] + tryptophan [cytosol]
   Genes: SLC7A5
   Evidence: PMID 14770309, 14770310
   MetaNetX MNXR105551

1027. MAR05513
   methionine [cytosol] + phenylalanine [extracellular] <=> methionine [extracellular] + phenylalanine [cytosol]
   Genes: SLC7A5
   Evidence: PMID 14770309, 14770310
   MetaNetX MNXR105552

1028. MAR05514
   methionine [cytosol] + tyrosine [extracellular] <=> methionine [extracellular] + tyrosine [cytosol]
   Genes: SLC7A5
   Evidence: PMID 14770309, 14770310
   MetaNetX MNXR105553

1029. MAR05517
   methionine [cytosol] + proline [extracellular] <=> methionine [extracellular] + proline [cytosol]
   Genes: SLC7A5
   Evidence: PMID 14770309, 14770310
   MetaNetX MNXR105555

1030. MAR05519
   methionine [cytosol] + valine [extracellular] <=> methionine [extracellular] + valine [cytosol]
   Genes: SLC7A5
   Evidence: PMID 14770309, 14770310
   MetaNetX MNXR105557

1031. MAR05520
   methionine [cytosol] + threonine [extracellular] <=> methionine [extracellular] + threonine [cytosol]
   Genes: SLC7A5
   Evidence: PMID 14770309, 14770310
   MetaNetX MNXR105558

1032. MAR05522
   isoleucine [cytosol] + methionine [extracellular] <=> isoleucine [extracellular] + methionine [cytosol]
   Genes: SLC7A5
   Evidence: PMID 14770309, 14770310
   MetaNetX MNXR105560

1033. MAR05511
   isoleucine [cytosol] + serine [extracellular] <=> isoleucine [extracellular] + serine [cytosol]
   Genes: SLC7A5
   Evidence: PMID 14770309, 14770310
   MetaNetX MNXR105550

1034. MAR05532
   isoleucine [cytosol] + tryptophan [extracellular] <=> isoleucine [extracellular] + tryptophan [cytosol]
   Genes: SLC7A5 or ABCA1
   Evidence: PMID 14770309, 14770310
   MetaNetX MNXR105570

1035. MAR05541
   isoleucine [cytosol] + phenylalanine [extracellular] <=> isoleucine [extracellular] + phenylalanine [cytosol]
   Genes: SLC7A5 or ABCA1
   Evidence: PMID 14770309, 14770310
   MetaNetX MNXR100819

1036. MAR05549
   isoleucine [cytosol] + tyrosine [extracellular] <=> isoleucine [extracellular] + tyrosine [cytosol]
   Genes: SLC7A5
   Evidence: PMID 14770309, 14770310
   MetaNetX MNXR105580

1037. MAR05562
   isoleucine [cytosol] + leucine [extracellular] <=> isoleucine [extracellular] + leucine [cytosol]
   Genes: SLC7A5
   Evidence: PMID 14770309, 14770310
   MetaNetX MNXR100817

1038. MAR05567
   isoleucine [cytosol] + proline [extracellular] <=> isoleucine [extracellular] + proline [cytosol]
   Genes: SLC7A5
   Evidence: PMID 14770309, 14770310
   MetaNetX MNXR105596

1039. MAR05574
   isoleucine [cytosol] + valine [extracellular] <=> isoleucine [extracellular] + valine [cytosol]
   Genes: SLC7A5
   Evidence: PMID 14770309, 14770310
   MetaNetX MNXR105603

1040. MAR05576
   isoleucine [cytosol] + threonine [extracellular] <=> isoleucine [extracellular] + threonine [cytosol]
   Genes: SLC7A5
   Evidence: PMID 14770309, 14770310
   MetaNetX MNXR105605

1041. MAR05815
   isoleucine [extracellular] + Na+ [extracellular] + serine [cytosol] => isoleucine [cytosol] + Na+ [cytosol] + serine [extracellular]
   Genes: SLC7A6
   Evidence: PMID 14770309, 14770310
   MetaNetX MNXR105812

1042. MAR05646
   isoleucine [cytosol] + Na+ [extracellular] + serine [extracellular] => isoleucine [extracellular] + Na+ [cytosol] + serine [cytosol]
   Genes: SLC7A6 or SLC7A5
   Evidence: PMID 14770309, 14770310
   MetaNetX MNXR105658

1043. MAR05816
   isoleucine [extracellular] + methionine [cytosol] + Na+ [extracellular] => isoleucine [cytosol] + methionine [extracellular] + Na+ [cytosol]
   Genes: SLC7A6
   Evidence: PMID 14770309, 14770310
   MetaNetX MNXR105813

1044. MAR05661
   isoleucine [cytosol] + methionine [extracellular] + Na+ [extracellular] => isoleucine [extracellular] + methionine [cytosol] + Na+ [cytosol]
   Genes: SLC7A6 or SLC7A5
   Evidence: PMID 14770309, 14770310
   MetaNetX MNXR105673

1045. MAR05817
   isoleucine [extracellular] + Na+ [extracellular] + tryptophan [cytosol] => isoleucine [cytosol] + Na+ [cytosol] + tryptophan [extracellular]
   Genes: SLC7A6
   Evidence: PMID 14770309, 14770310
   MetaNetX MNXR105814

1046. MAR05676
   isoleucine [cytosol] + Na+ [extracellular] + tryptophan [extracellular] => isoleucine [extracellular] + Na+ [cytosol] + tryptophan [cytosol]
   Genes: SLC7A6 or SLC7A5
   Evidence: PMID 14770309, 14770310
   MetaNetX MNXR105688

1047. MAR05818
   isoleucine [extracellular] + Na+ [extracellular] + phenylalanine [cytosol] => isoleucine [cytosol] + Na+ [cytosol] + phenylalanine [extracellular]
   Genes: SLC7A6
   Evidence: PMID 14770309, 14770310
   MetaNetX MNXR105815

1048. MAR05691
   isoleucine [cytosol] + Na+ [extracellular] + phenylalanine [extracellular] => isoleucine [extracellular] + Na+ [cytosol] + phenylalanine [cytosol]
   Genes: SLC7A6
   Evidence: PMID 14770309, 14770310
   MetaNetX MNXR105703

1049. MAR05819
   isoleucine [extracellular] + Na+ [extracellular] + tyrosine [cytosol] => isoleucine [cytosol] + Na+ [cytosol] + tyrosine [extracellular]
   Genes: SLC7A6
   Evidence: PMID 14770309, 14770310
   MetaNetX MNXR105816

1050. MAR05706
   isoleucine [cytosol] + Na+ [extracellular] + tyrosine [extracellular] => isoleucine [extracellular] + Na+ [cytosol] + tyrosine [cytosol]
   Genes: SLC7A6
   Evidence: PMID 14770309, 14770310
   MetaNetX MNXR105718

1051. MAR05821
   isoleucine [extracellular] + leucine [cytosol] + Na+ [extracellular] => isoleucine [cytosol] + leucine [extracellular] + Na+ [cytosol]
   Genes: SLC7A6
   Evidence: PMID 14770309, 14770310
   MetaNetX MNXR105818

1052. MAR05736
   isoleucine [cytosol] + leucine [extracellular] + Na+ [extracellular] => isoleucine [extracellular] + leucine [cytosol] + Na+ [cytosol]
   Genes: SLC7A6
   Evidence: PMID 14770309, 14770310
   MetaNetX MNXR105743

1053. MAR05822
   isoleucine [extracellular] + Na+ [extracellular] + proline [cytosol] => isoleucine [cytosol] + Na+ [cytosol] + proline [extracellular]
   Genes: SLC7A6
   Evidence: PMID 14770309, 14770310
   MetaNetX MNXR105819

1054. MAR05751
   isoleucine [cytosol] + Na+ [extracellular] + proline [extracellular] => isoleucine [extracellular] + Na+ [cytosol] + proline [cytosol]
   Genes: SLC7A6
   Evidence: PMID 14770309, 14770310
   MetaNetX MNXR105758

1055. MAR05824
   isoleucine [extracellular] + Na+ [extracellular] + valine [cytosol] => isoleucine [cytosol] + Na+ [cytosol] + valine [extracellular]
   Genes: SLC7A6
   Evidence: PMID 14770309, 14770310
   MetaNetX MNXR105821

1056. MAR05781
   isoleucine [cytosol] + Na+ [extracellular] + valine [extracellular] => isoleucine [extracellular] + Na+ [cytosol] + valine [cytosol]
   Genes: SLC7A6
   Evidence: PMID 14770309, 14770310
   MetaNetX MNXR105783

1057. MAR05825
   isoleucine [extracellular] + Na+ [extracellular] + threonine [cytosol] => isoleucine [cytosol] + Na+ [cytosol] + threonine [extracellular]
   Genes: SLC7A6
   Evidence: PMID 14770309, 14770310
   MetaNetX MNXR105822

1058. MAR05796
   isoleucine [cytosol] + Na+ [extracellular] + threonine [extracellular] => isoleucine [extracellular] + Na+ [cytosol] + threonine [cytosol]
   Genes: SLC7A6
   Evidence: PMID 14770309, 14770310
   MetaNetX MNXR105793

1059. MAR05902
   isoleucine [extracellular] + lysine [cytosol] + Na+ [extracellular] => isoleucine [cytosol] + lysine [extracellular] + Na+ [cytosol]
   Genes: SLC7A6
   Evidence: PMID 14770309, 14770310
   MetaNetX MNXR105898

1060. MAR05922
   isoleucine [cytosol] + lysine [extracellular] => isoleucine [extracellular] + lysine [cytosol]
   Genes: SLC7A9 and SLC7A6 and SLC3A1
   Evidence: PMID 14770309, 14770310
   MetaNetX MNXR105918 Closed in the default model.

1061. MAR05904
   isoleucine [extracellular] + Na+ [extracellular] + ornithine [cytosol] => isoleucine [cytosol] + Na+ [cytosol] + ornithine [extracellular]
   Genes: SLC7A6
   Evidence: PMID 14770309, 14770310
   MetaNetX MNXR105900

1062. MAR05954
   isoleucine [cytosol] + ornithine [extracellular] => isoleucine [extracellular] + ornithine [cytosol]
   Genes: SLC7A9 and SLC7A6 and SLC3A1
   Evidence: PMID 14770309, 14770310
   MetaNetX MNXR105948 Closed in the default model.

1063. MAR09594
   chloride [extracellular] + isoleucine [extracellular] + 2 Na+ [extracellular] => chloride [cytosol] + isoleucine [cytosol] + 2 Na+ [cytosol]
   Genes: SLC6A9 or SLC6A14 Closed in the default model.

1064. MAR05107
   isoleucine [cytosol] + H+ [inner mitochondria] => H+ [mitochondria] + isoleucine [mitochondria]
   MetaNetX MNXR100824 Closed in the default model.

1065. Transport of Isoleucine, Mitochondrial, EC 1.1.1.42
   isoleucine [cytosol] <=> isoleucine [mitochondria]
   Evidence: PMID 11004451
   MetaNetX MNXR100824

1066. Iso-Leucine Transport by B0At3
   chloride [extracellular] + isoleucine [extracellular] + Na+ [extracellular] => chloride [cytosol] + isoleucine [cytosol] + Na+ [cytosol]
   Genes: CLTRN and SLC6A18 Closed in the default model.

1067. MAR05854
   Na+ [extracellular] + ornithine [cytosol] + tryptophan [extracellular] => Na+ [cytosol] + ornithine [extracellular] + tryptophan [cytosol]
   Genes: SLC7A6
   Evidence: PMID 14770309, 14770310
   MetaNetX MNXR105850

1068. MAR05942
   ornithine [extracellular] + serine [cytosol] => ornithine [cytosol] + serine [extracellular]
   Genes: SLC7A9 and SLC7A6 and SLC3A1
   Evidence: PMID 14770309, 14770310
   MetaNetX MNXR105937 Closed in the default model.

1069. MAR05859
   Na+ [extracellular] + ornithine [cytosol] + phenylalanine [extracellular] => Na+ [cytosol] + ornithine [extracellular] + phenylalanine [cytosol]
   Genes: SLC7A6
   Evidence: PMID 14770309, 14770310
   MetaNetX MNXR105855

1070. MAR05943
   methionine [cytosol] + ornithine [extracellular] => methionine [extracellular] + ornithine [cytosol]
   Genes: SLC7A9 and SLC7A6 and SLC3A1
   Evidence: PMID 14770309, 14770310
   MetaNetX MNXR105938 Closed in the default model.

1071. MAR05650
   methionine [extracellular] + Na+ [extracellular] + serine [cytosol] => methionine [cytosol] + Na+ [cytosol] + serine [extracellular]
   Genes: SLC7A6 or SLC7A5
   Evidence: PMID 14770309, 14770310
   MetaNetX MNXR105662

1072. MAR05635
   methionine [cytosol] + Na+ [extracellular] + serine [extracellular] => methionine [extracellular] + Na+ [cytosol] + serine [cytosol]
   Genes: SLC7A6 or SLC7A5
   Evidence: PMID 14770309, 14770310
   MetaNetX MNXR105650

1073. MAR05651
   methionine [extracellular] + Na+ [extracellular] + tryptophan [cytosol] => methionine [cytosol] + Na+ [cytosol] + tryptophan [extracellular]
   Genes: SLC7A6 or SLC7A5
   Evidence: PMID 14770309, 14770310
   MetaNetX MNXR105663

1074. MAR05666
   methionine [cytosol] + Na+ [extracellular] + tryptophan [extracellular] => methionine [extracellular] + Na+ [cytosol] + tryptophan [cytosol]
   Genes: SLC7A6 or SLC7A5
   Evidence: PMID 14770309, 14770310
   MetaNetX MNXR105678

1075. MAR05652
   methionine [extracellular] + Na+ [extracellular] + phenylalanine [cytosol] => methionine [cytosol] + Na+ [cytosol] + phenylalanine [extracellular]
   Genes: SLC7A6 or SLC7A5
   Evidence: PMID 14770309, 14770310
   MetaNetX MNXR105664

1076. MAR05681
   methionine [cytosol] + Na+ [extracellular] + phenylalanine [extracellular] => methionine [extracellular] + Na+ [cytosol] + phenylalanine [cytosol]
   Genes: SLC7A6
   Evidence: PMID 14770309, 14770310
   MetaNetX MNXR105693

1077. MAR05653
   methionine [extracellular] + Na+ [extracellular] + tyrosine [cytosol] => methionine [cytosol] + Na+ [cytosol] + tyrosine [extracellular]
   Genes: SLC7A6 or SLC7A5
   Evidence: PMID 14770309, 14770310
   MetaNetX MNXR105665

1078. MAR05696
   methionine [cytosol] + Na+ [extracellular] + tyrosine [extracellular] => methionine [extracellular] + Na+ [cytosol] + tyrosine [cytosol]
   Genes: SLC7A6
   Evidence: PMID 14770309, 14770310
   MetaNetX MNXR105708

1079. MAR05655
   leucine [cytosol] + methionine [extracellular] + Na+ [extracellular] => leucine [extracellular] + methionine [cytosol] + Na+ [cytosol]
   Genes: SLC7A6 or SLC7A5
   Evidence: PMID 14770309, 14770310
   MetaNetX MNXR105667

1080. MAR05725
   leucine [extracellular] + Na+ [extracellular] + serine [cytosol] => leucine [cytosol] + Na+ [cytosol] + serine [extracellular]
   Genes: SLC7A6
   Evidence: PMID 14770309, 14770310
   MetaNetX MNXR105732

1081. MAR05640
   leucine [cytosol] + Na+ [extracellular] + serine [extracellular] => leucine [extracellular] + Na+ [cytosol] + serine [cytosol]
   Genes: SLC7A6 or SLC7A5
   Evidence: PMID 14770309, 14770310
   MetaNetX MNXR105654

1082. MAR05726
   leucine [extracellular] + methionine [cytosol] + Na+ [extracellular] => leucine [cytosol] + methionine [extracellular] + Na+ [cytosol]
   Genes: SLC7A6
   Evidence: PMID 14770309, 14770310
   MetaNetX MNXR105733

1083. MAR05670
   leucine [cytosol] + Na+ [extracellular] + tryptophan [extracellular] => leucine [extracellular] + Na+ [cytosol] + tryptophan [cytosol]
   Genes: SLC7A6 or SLC7A5
   Evidence: PMID 14770309, 14770310
   MetaNetX MNXR105682

1084. MAR05727
   leucine [extracellular] + Na+ [extracellular] + tryptophan [cytosol] => leucine [cytosol] + Na+ [cytosol] + tryptophan [extracellular]
   Genes: SLC7A6
   Evidence: PMID 14770309, 14770310
   MetaNetX MNXR105734

1085. MAR05685
   leucine [cytosol] + Na+ [extracellular] + phenylalanine [extracellular] => leucine [extracellular] + Na+ [cytosol] + phenylalanine [cytosol]
   Genes: SLC7A6
   Evidence: PMID 14770309, 14770310
   MetaNetX MNXR105697

1086. MAR05728
   leucine [extracellular] + Na+ [extracellular] + phenylalanine [cytosol] => leucine [cytosol] + Na+ [cytosol] + phenylalanine [extracellular]
   Genes: SLC7A6
   Evidence: PMID 14770309, 14770310
   MetaNetX MNXR105735

1087. MAR05700
   leucine [cytosol] + Na+ [extracellular] + tyrosine [extracellular] => leucine [extracellular] + Na+ [cytosol] + tyrosine [cytosol]
   Genes: SLC7A6
   Evidence: PMID 14770309, 14770310
   MetaNetX MNXR105712

1088. MAR05729
   leucine [extracellular] + Na+ [extracellular] + tyrosine [cytosol] => leucine [cytosol] + Na+ [cytosol] + tyrosine [extracellular]
   Genes: SLC7A6
   Evidence: PMID 14770309, 14770310
   MetaNetX MNXR105736

1089. MAR05746
   leucine [cytosol] + Na+ [extracellular] + proline [extracellular] => leucine [extracellular] + Na+ [cytosol] + proline [cytosol]
   Genes: SLC7A6
   Evidence: PMID 14770309, 14770310
   MetaNetX MNXR105753

1090. MAR05731
   leucine [extracellular] + Na+ [extracellular] + proline [cytosol] => leucine [cytosol] + Na+ [cytosol] + proline [extracellular]
   Genes: SLC7A6
   Evidence: PMID 14770309, 14770310
   MetaNetX MNXR105738

1091. MAR05776
   leucine [cytosol] + Na+ [extracellular] + valine [extracellular] => leucine [extracellular] + Na+ [cytosol] + valine [cytosol]
   Genes: SLC7A6
   Evidence: PMID 14770309, 14770310
   MetaNetX MNXR105778

1092. MAR05733
   leucine [extracellular] + Na+ [extracellular] + valine [cytosol] => leucine [cytosol] + Na+ [cytosol] + valine [extracellular]
   Genes: SLC7A6
   Evidence: PMID 14770309, 14770310
   MetaNetX MNXR105740

1093. MAR05791
   leucine [cytosol] + Na+ [extracellular] + threonine [extracellular] => leucine [extracellular] + Na+ [cytosol] + threonine [cytosol]
   Genes: SLC7A6
   Evidence: PMID 14770309, 14770310
   MetaNetX MNXR105789

1094. MAR05734
   leucine [extracellular] + Na+ [extracellular] + threonine [cytosol] => leucine [cytosol] + Na+ [cytosol] + threonine [extracellular]
   Genes: SLC7A6
   Evidence: PMID 14770309, 14770310
   MetaNetX MNXR105741

1095. MAR05916
   leucine [cytosol] + lysine [extracellular] => leucine [extracellular] + lysine [cytosol]
   Genes: SLC7A9 and SLC7A6 and SLC3A1
   Evidence: PMID 14770309, 14770310
   MetaNetX MNXR105912 Closed in the default model.

1096. MAR05874
   leucine [extracellular] + Na+ [extracellular] + ornithine [cytosol] => leucine [cytosol] + Na+ [cytosol] + ornithine [extracellular]
   Genes: SLC7A6
   Evidence: PMID 14770309, 14770310
   MetaNetX MNXR105870

1097. MAR05948
   leucine [cytosol] + ornithine [extracellular] => leucine [extracellular] + ornithine [cytosol]
   Genes: SLC7A9 and SLC7A6 and SLC3A1
   Evidence: PMID 14770309, 14770310 Closed in the default model.

1098. MAR09595
   chloride [extracellular] + leucine [extracellular] + 2 Na+ [extracellular] => chloride [cytosol] + leucine [cytosol] + 2 Na+ [cytosol]
   Genes: SLC6A9 or SLC6A14 Closed in the default model.

1099. MAR05109
   leucine [cytosol] + H+ [inner mitochondria] => H+ [mitochondria] + leucine [mitochondria]
   MetaNetX MNXR101057 Closed in the default model.

1100. Transport of L-Leucine, Mitochondrial, EC 1.1.1.28
   leucine [cytosol] <=> leucine [mitochondria]
   Evidence: PMID 11004451
   MetaNetX MNXR101057

1101. Transport of 3, 4-Dihydroxy-L-Phenylalanine by Lat1 in Association with 4F2Hc, Across the Apical Surface of the Membranes
   L-dopa [extracellular] + leucine [cytosol] => L-dopa [cytosol] + leucine [extracellular]
   Genes: SLC7A5 and SLC3A2
   Evidence: PMID 19035290, 12634921, 11901210
   MetaNetX MNXR94837

1102. MAR08081
   L-dopa [cytosol] <=> L-dopa [extracellular]
   Genes: SLC16A10
   MetaNetX MNXR94838

1103. Transport of L-Kynurenine, EC 5.1.3.1
   leucine [cytosol] + kynurenine [extracellular] <=> kynurenine [cytosol] + leucine [extracellular]
   Genes: SLC43A1

1104. Transport of L-Kynurenine
   kynurenine [extracellular] <=> kynurenine [cytosol]
   Genes: SLC43A1 or SLC43A2

1105. Leucine Transport by B0At3
   chloride [extracellular] + leucine [extracellular] + Na+ [extracellular] => chloride [cytosol] + leucine [cytosol] + Na+ [cytosol]
   Genes: CLTRN and SLC6A18 Closed in the default model.

1106. Transport of L-Cystine in Exchange of L-Leucine by B0, +At Transporter
   cystine [extracellular] + leucine [cytosol] => cystine [cytosol] + leucine [extracellular]
   Genes: SLC7A9 and SLC3A1
   Evidence: PMID 10958334, 19184091, 18195088, 11546643
   MetaNetX MNXR97016 Closed in the default model.

1107. Transport of Methyl-Histidine by System L Transport (Lat1), EC 3.1.1.4
   leucine [cytosol] + 3-Methylhistidine [extracellular] <=> leucine [extracellular] + 3-Methylhistidine [cytosol]
   Evidence: PMID 2506342

Subsystem: Transport reactions